A KEGG organism pathway
Organism: Burkholderia humptydooensis 2002721687 (Prokaryotes > Bacteria > Betaproteobacteria > Burkholderia)
Genes are placed on KEGG's reference pathway by orthology. The organism may not use every step.

[Reaction sequence 1]
(1) Acetyl-[acyl-carrier protein] + Malonyl-[acyl-carrier protein] => Acetoacetyl-[acp]. Acetyl-[acyl-carrier protein] + Malonyl-[acyl-carrier protein] <=> Acetoacetyl-[acp] + CO2 + Acyl-carrier protein (R04355, EC 2.3.1.179). Catalysed by 3-oxoacyl-[acyl-carrier-protein] synthase II: fabF (BW21_1339).
(2) Acetoacetyl-[acp] <=> (3R)-3-Hydroxybutanoyl-[acyl-carrier protein]. (3R)-3-Hydroxybutanoyl-[acyl-carrier protein] + NADP+ <=> Acetoacetyl-[acp] + NADPH + H+ (R04533, EC 1.1.1.100). Catalysed by 3-oxoacyl-[acyl-carrier protein] reductase: fabG (BW21_1337), BW21_2810, BW21_2951, BW21_5372.
(3) (3R)-3-Hydroxybutanoyl-[acyl-carrier protein] <=> But-2-enoyl-[acyl-carrier protein]. (3R)-3-Hydroxybutanoyl-[acyl-carrier protein] <=> But-2-enoyl-[acyl-carrier protein] + H2O (R04428, EC 4.2.1.59). Catalysed by 3-hydroxyacyl-[acyl-carrier-protein] dehydratase: fabZ (BW21_1619).
(4) But-2-enoyl-[acyl-carrier protein] <=> Butyryl-[acp]. Butyryl-[acp] + NAD+ <=> But-2-enoyl-[acyl-carrier protein] + NADH + H+ (R04429, EC 1.3.1.9). Catalysed by enoyl-[acyl-carrier protein] reductase I: BW21_1559, BW21_5221; enoyl-[acyl-carrier protein] reductase / trans-2-enoyl-CoA reductase (NAD+): BW21_2383. Alternatively: Butyryl-[acp] + NADP+ <=> But-2-enoyl-[acyl-carrier protein] + NADPH + H+ (R04430, EC 1.3.1.10). Catalysed by enoyl-[acyl-carrier protein] reductase I: BW21_1559, BW21_5221.
(5) Butyryl-[acp] + Malonyl-[acyl-carrier protein] => 3-Oxohexanoyl-[acp]. Butyryl-[acp] + Malonyl-[acyl-carrier protein] <=> 3-Oxohexanoyl-[acp] + CO2 + Acyl-carrier protein (R04952, EC 2.3.1.179). Catalysed by 3-oxoacyl-[acyl-carrier-protein] synthase II: fabF.
(6) 3-Oxohexanoyl-[acp] <=> (3R)-3-Hydroxyhexanoyl-[acyl-carrier protein]. (3R)-3-Hydroxyhexanoyl-[acyl-carrier protein] + NADP+ <=> 3-Oxohexanoyl-[acp] + NADPH + H+ (R04953, EC 1.1.1.100). Catalysed by 3-oxoacyl-[acyl-carrier protein] reductase: fabG, BW21_2810, BW21_2951, BW21_5372.
(7) (3R)-3-Hydroxyhexanoyl-[acyl-carrier protein] <=> trans-Hex-2-enoyl-[acp]. (3R)-3-Hydroxyhexanoyl-[acyl-carrier protein] <=> trans-Hex-2-enoyl-[acp] + H2O (R04954, EC 4.2.1.59). Catalysed by 3-hydroxyacyl-[acyl-carrier-protein] dehydratase: fabZ.
(8) trans-Hex-2-enoyl-[acp] <=> Hexanoyl-[acp]. Hexanoyl-[acp] + NAD+ <=> trans-Hex-2-enoyl-[acp] + NADH + H+ (R04955, EC 1.3.1.9). Catalysed by enoyl-[acyl-carrier protein] reductase I: BW21_1559, BW21_5221; enoyl-[acyl-carrier protein] reductase / trans-2-enoyl-CoA reductase (NAD+): BW21_2383. Alternatively: Hexanoyl-[acp] + NADP+ <=> trans-Hex-2-enoyl-[acp] + NADPH + H+ (R04956, EC 1.3.1.10). Catalysed by enoyl-[acyl-carrier protein] reductase I: BW21_1559, BW21_5221.
(9) Hexanoyl-[acp] + Malonyl-[acyl-carrier protein] => 3-Oxooctanoyl-[acp]. Hexanoyl-[acp] + Malonyl-[acyl-carrier protein] <=> 3-Oxooctanoyl-[acp] + CO2 + Acyl-carrier protein (R04957, EC 2.3.1.179). Catalysed by 3-oxoacyl-[acyl-carrier-protein] synthase II: fabF.
(10) 3-Oxooctanoyl-[acp] <=> (3R)-3-Hydroxyoctanoyl-[acyl-carrier protein]. (3R)-3-Hydroxyoctanoyl-[acyl-carrier protein] + NADP+ <=> 3-Oxooctanoyl-[acp] + NADPH + H+ (R04536, EC 1.1.1.100). Catalysed by 3-oxoacyl-[acyl-carrier protein] reductase: fabG, BW21_2810, BW21_2951, BW21_5372.
(11) (3R)-3-Hydroxyoctanoyl-[acyl-carrier protein] <=> trans-Oct-2-enoyl-[acp]. (3R)-3-Hydroxyoctanoyl-[acyl-carrier protein] <=> trans-Oct-2-enoyl-[acp] + H2O (R04537, EC 4.2.1.59). Catalysed by 3-hydroxyacyl-[acyl-carrier-protein] dehydratase: fabZ.
(12) trans-Oct-2-enoyl-[acp] <=> Octanoyl-[acp]. Octanoyl-[acp] + NAD+ <=> trans-Oct-2-enoyl-[acp] + NADH + H+ (R04958, EC 1.3.1.9). Catalysed by enoyl-[acyl-carrier protein] reductase I: BW21_1559, BW21_5221; enoyl-[acyl-carrier protein] reductase / trans-2-enoyl-CoA reductase (NAD+): BW21_2383. Alternatively: Octanoyl-[acp] + NADP+ <=> trans-Oct-2-enoyl-[acp] + NADPH + H+ (R04959, EC 1.3.1.10). Catalysed by enoyl-[acyl-carrier protein] reductase I: BW21_1559, BW21_5221.
(13) Octanoyl-[acp] + Malonyl-[acyl-carrier protein] => 3-Oxodecanoyl-[acp]. Octanoyl-[acp] + Malonyl-[acyl-carrier protein] <=> 3-Oxodecanoyl-[acp] + CO2 + Acyl-carrier protein (R04960, EC 2.3.1.179). Catalysed by 3-oxoacyl-[acyl-carrier-protein] synthase II: fabF.
(14) 3-Oxodecanoyl-[acp] <=> (3R)-3-Hydroxydecanoyl-[acyl-carrier protein]. (3R)-3-Hydroxydecanoyl-[acyl-carrier protein] + NADP+ <=> 3-Oxodecanoyl-[acp] + NADPH (R04534, EC 1.1.1.100). Catalysed by 3-oxoacyl-[acyl-carrier protein] reductase: fabG, BW21_2810, BW21_2951, BW21_5372.
(15) (3R)-3-Hydroxydecanoyl-[acyl-carrier protein] <=> trans-Dec-2-enoyl-[acp]. (3R)-3-Hydroxydecanoyl-[acyl-carrier protein] <=> trans-Dec-2-enoyl-[acp] + H2O (R04535, EC 4.2.1.59). Catalysed by 3-hydroxyacyl-[acyl-carrier-protein] dehydratase: fabZ.
(16) trans-Dec-2-enoyl-[acp] <=> Decanoyl-[acp]. Decanoyl-[acp] + NAD+ <=> trans-Dec-2-enoyl-[acp] + NADH + H+ (R04961, EC 1.3.1.9). Catalysed by enoyl-[acyl-carrier protein] reductase I: BW21_1559, BW21_5221; enoyl-[acyl-carrier protein] reductase / trans-2-enoyl-CoA reductase (NAD+): BW21_2383. Alternatively: Decanoyl-[acp] + NADP+ <=> trans-Dec-2-enoyl-[acp] + NADPH + H+ (R04962, EC 1.3.1.10). Catalysed by enoyl-[acyl-carrier protein] reductase I: BW21_1559, BW21_5221.
(17) Decanoyl-[acp] + Malonyl-[acyl-carrier protein] => 3-Oxododecanoyl-[acp]. Decanoyl-[acp] + Malonyl-[acyl-carrier protein] <=> 3-Oxododecanoyl-[acp] + CO2 + Acyl-carrier protein (R04963, EC 2.3.1.179). Catalysed by 3-oxoacyl-[acyl-carrier-protein] synthase II: fabF.
(18) 3-Oxododecanoyl-[acp] <=> (3R)-3-Hydroxydodecanoyl-[acyl-carrier protein]. (3R)-3-Hydroxydodecanoyl-[acyl-carrier protein] + NADP+ <=> 3-Oxododecanoyl-[acp] + NADPH + H+ (R04964, EC 1.1.1.100). Catalysed by 3-oxoacyl-[acyl-carrier protein] reductase: fabG, BW21_2810, BW21_2951, BW21_5372.
(19) (3R)-3-Hydroxydodecanoyl-[acyl-carrier protein] <=> trans-Dodec-2-enoyl-[acp]. (3R)-3-Hydroxydodecanoyl-[acyl-carrier protein] <=> trans-Dodec-2-enoyl-[acp] + H2O (R04965, EC 4.2.1.59). Catalysed by 3-hydroxyacyl-[acyl-carrier-protein] dehydratase: fabZ.
(20) trans-Dodec-2-enoyl-[acp] <=> Dodecanoyl-[acyl-carrier protein]. Dodecanoyl-[acyl-carrier protein] + NAD+ <=> trans-Dodec-2-enoyl-[acp] + NADH + H+ (R04724, EC 1.3.1.9). Catalysed by enoyl-[acyl-carrier protein] reductase I: BW21_1559, BW21_5221; enoyl-[acyl-carrier protein] reductase / trans-2-enoyl-CoA reductase (NAD+): BW21_2383. Alternatively: Dodecanoyl-[acyl-carrier protein] + NADP+ <=> trans-Dodec-2-enoyl-[acp] + NADPH + H+ (R04725, EC 1.3.1.10). Catalysed by enoyl-[acyl-carrier protein] reductase I: BW21_1559, BW21_5221.
(21) Dodecanoyl-[acyl-carrier protein] + Malonyl-[acyl-carrier protein] => 3-Oxotetradecanoyl-[acp]. Dodecanoyl-[acyl-carrier protein] + Malonyl-[acyl-carrier protein] <=> 3-Oxotetradecanoyl-[acp] + CO2 + Acyl-carrier protein (R04726, EC 2.3.1.179). Catalysed by 3-oxoacyl-[acyl-carrier-protein] synthase II: fabF.
(22) 3-Oxotetradecanoyl-[acp] <=> (3R)-3-Hydroxytetradecanoyl-[acyl-carrier protein]. (3R)-3-Hydroxytetradecanoyl-[acyl-carrier protein] + NADP+ <=> 3-Oxotetradecanoyl-[acp] + NADPH + H+ (R04566, EC 1.1.1.100). Catalysed by 3-oxoacyl-[acyl-carrier protein] reductase: fabG, BW21_2810, BW21_2951, BW21_5372.
(23) (3R)-3-Hydroxytetradecanoyl-[acyl-carrier protein] <=> trans-Tetradec-2-enoyl-[acp]. (3R)-3-Hydroxytetradecanoyl-[acyl-carrier protein] <=> trans-Tetradec-2-enoyl-[acp] + H2O (R04568, EC 4.2.1.59). Catalysed by 3-hydroxyacyl-[acyl-carrier-protein] dehydratase: fabZ.
(24) trans-Tetradec-2-enoyl-[acp] <=> Tetradecanoyl-[acp]. Tetradecanoyl-[acp] + NAD+ <=> trans-Tetradec-2-enoyl-[acp] + NADH + H+ (R04966, EC 1.3.1.9). Catalysed by enoyl-[acyl-carrier protein] reductase I: BW21_1559, BW21_5221; enoyl-[acyl-carrier protein] reductase / trans-2-enoyl-CoA reductase (NAD+): BW21_2383. Alternatively: Tetradecanoyl-[acp] + NADP+ <=> trans-Tetradec-2-enoyl-[acp] + NADPH + H+ (R04967, EC 1.3.1.10). Catalysed by enoyl-[acyl-carrier protein] reductase I: BW21_1559, BW21_5221.
(25) Tetradecanoyl-[acp] + Malonyl-[acyl-carrier protein] => 3-Oxohexadecanoyl-[acp]. Tetradecanoyl-[acp] + Malonyl-[acyl-carrier protein] <=> 3-Oxohexadecanoyl-[acp] + CO2 + Acyl-carrier protein (R04968, EC 2.3.1.179). Catalysed by 3-oxoacyl-[acyl-carrier-protein] synthase II: fabF.
(26) 3-Oxohexadecanoyl-[acp] <=> (3R)-3-Hydroxypalmitoyl-[acyl-carrier protein]. (3R)-3-Hydroxypalmitoyl-[acyl-carrier protein] + NADP+ <=> 3-Oxohexadecanoyl-[acp] + NADPH + H+ (R04543, EC 1.1.1.100). Catalysed by 3-oxoacyl-[acyl-carrier protein] reductase: fabG, BW21_2810, BW21_2951, BW21_5372.
(27) (3R)-3-Hydroxypalmitoyl-[acyl-carrier protein] <=> trans-Hexadec-2-enoyl-[acp]. (3R)-3-Hydroxypalmitoyl-[acyl-carrier protein] <=> trans-Hexadec-2-enoyl-[acp] + H2O (R04544, EC 4.2.1.59). Catalysed by 3-hydroxyacyl-[acyl-carrier-protein] dehydratase: fabZ.
(28) trans-Hexadec-2-enoyl-[acp] <=> Hexadecanoyl-[acp]. Hexadecanoyl-[acp] + NAD+ <=> trans-Hexadec-2-enoyl-[acp] + NADH + H+ (R04969, EC 1.3.1.9). Catalysed by enoyl-[acyl-carrier protein] reductase I: BW21_1559, BW21_5221; enoyl-[acyl-carrier protein] reductase / trans-2-enoyl-CoA reductase (NAD+): BW21_2383. Alternatively: Hexadecanoyl-[acp] + NADP+ <=> trans-Hexadec-2-enoyl-[acp] + NADPH + H+ (R04970, EC 1.3.1.10). Catalysed by enoyl-[acyl-carrier protein] reductase I: BW21_1559, BW21_5221.

[Reaction sequence 2 (genes listed for only part of it)]
(1) Acetyl-CoA <=> Malonyl-CoA. ATP + Acetyl-CoA + HCO3- <=> ADP + Orthophosphate + Malonyl-CoA (R00742, EC 6.4.1.2). Catalysed by acetyl-CoA carboxylase, biotin carboxylase subunit: accC (BW21_720); acetyl-CoA carboxylase carboxyl transferase subunit alpha: accA (BW21_1542), accA (BW21_5241); acetyl-CoA carboxylase carboxyl transferase subunit beta: accD (BW21_3748); acetyl-CoA carboxylase biotin carboxyl carrier protein: accB (BW21_721).
(2) Malonyl-CoA => Malonyl-[acyl-carrier protein]. Malonyl-CoA + Acyl-carrier protein <=> CoA + Malonyl-[acyl-carrier protein] (R01626, EC 2.3.1.39). Catalysed by [acyl-carrier-protein] S-malonyltransferase: fabD (BW21_1336), BW21_2511.
(3) From the substrate of step 1: Acetyl-CoA => Acetyl-[acyl-carrier protein]. Reaction R01624. No gene is listed for this step.
(4) Acetyl-[acyl-carrier protein] + Malonyl-[acyl-carrier protein] => Acetoacetyl-[acp]. Reaction R04355 (fabF), as in step 1 of reaction sequence 1.
- Alternative to steps 3-4: Acetyl-CoA + Malonyl-[acyl-carrier protein] => Acetoacetyl-[acp]. Acetyl-CoA + Malonyl-[acyl-carrier protein] <=> Acetoacetyl-[acp] + CoA + CO2 (R10707, EC 2.3.1.180). Catalysed by 3-oxoacyl-[acyl-carrier-protein] synthase III: fabH (BW21_1335), pqsD (BW21_3835).

[Further reactions]
- Hexadecanoic acid => Palmitoyl-CoA. ATP + Hexadecanoic acid + CoA <=> AMP + Palmitoyl-CoA + Diphosphate (R01280, EC 6.2.1.3). Catalysed by long-chain-fatty-acid---CoA ligase: BW21_2247, BW21_2684, BW21_3098, BW21_4478, BW21_637.
- Acyl-[acyl-carrier protein] + Malonyl-[acyl-carrier protein] => 3-Oxoacyl-[acyl-carrier protein]. Acyl-[acyl-carrier protein] + Malonyl-[acyl-carrier protein] <=> 3-Oxoacyl-[acyl-carrier protein] + CO2 + Acyl-carrier protein (R02768, EC 2.3.1.179). Catalysed by 3-oxoacyl-[acyl-carrier-protein] synthase II: fabF.
- 3-Oxoacyl-[acyl-carrier protein] <=> (3R)-3-Hydroxyacyl-[acyl-carrier protein]. (3R)-3-Hydroxyacyl-[acyl-carrier protein] + NADP+ <=> 3-Oxoacyl-[acyl-carrier protein] + NADPH + H+ (R02767, EC 1.1.1.100). Catalysed by 3-oxoacyl-[acyl-carrier protein] reductase: fabG, BW21_2810, BW21_2951, BW21_5372.
- (3R)-3-Hydroxyacyl-[acyl-carrier protein] <=> trans-2,3-Dehydroacyl-[acyl-carrier protein]. (3R)-3-Hydroxyacyl-[acyl-carrier protein] <=> trans-2,3-Dehydroacyl-[acyl-carrier protein] + H2O (R10208, EC 4.2.1.59). Catalysed by 3-hydroxyacyl-[acyl-carrier-protein] dehydratase: fabZ.
- trans-2,3-Dehydroacyl-[acyl-carrier protein] <=> Acyl-[acyl-carrier protein]. Acyl-[acyl-carrier protein] + NAD+ <=> trans-2,3-Dehydroacyl-[acyl-carrier protein] + NADH + H+ (R01403, EC 1.3.1.9). Catalysed by enoyl-[acyl-carrier protein] reductase I: BW21_1559, BW21_5221; enoyl-[acyl-carrier protein] reductase / trans-2-enoyl-CoA reductase (NAD+): BW21_2383.
- trans-2,3-Dehydroacyl-[acyl-carrier protein] <=> Acyl-[acyl-carrier protein]. Acyl-[acyl-carrier protein] + NADP+ <=> trans-2,3-Dehydroacyl-[acyl-carrier protein] + NADPH + H+ (R01404, EC 1.3.1.10). Catalysed by enoyl-[acyl-carrier protein] reductase I: BW21_1559, BW21_5221.
- Hexadecanoyl-[acp] + Malonyl-[acyl-carrier protein] => 3-Oxostearoyl-[acp]. Hexadecanoyl-[acp] + Malonyl-[acyl-carrier protein] <=> 3-Oxostearoyl-[acp] + Acyl-carrier protein + CO2 (R07762, EC 2.3.1.179). Catalysed by 3-oxoacyl-[acyl-carrier-protein] synthase II: fabF.
- 3-Oxostearoyl-[acp] <=> (3R)-3-Hydroxyoctadecanoyl-[acyl-carrier protein]. 3-Oxostearoyl-[acp] + NADPH + H+ <=> (3R)-3-Hydroxyoctadecanoyl-[acyl-carrier protein] + NADP+ (R07763, EC 1.1.1.100). Catalysed by 3-oxoacyl-[acyl-carrier protein] reductase: fabG, BW21_2810, BW21_2951, BW21_5372.
- (3R)-3-Hydroxyoctadecanoyl-[acyl-carrier protein] <=> (2E)-Octadecenoyl-[acp]. (3R)-3-Hydroxyoctadecanoyl-[acyl-carrier protein] <=> (2E)-Octadecenoyl-[acp] + H2O (R07764, EC 2.3.1.-, 4.2.1.-). Catalysed by 3-hydroxyacyl-[acyl-carrier-protein] dehydratase: fabZ.
- (2E)-Octadecenoyl-[acp] <=> Octadecanoyl-[acyl-carrier protein]. (2E)-Octadecenoyl-[acp] + NADH + H+ <=> Octadecanoyl-[acyl-carrier protein] + NAD+ (R07765, EC 1.3.1.9). Catalysed by enoyl-[acyl-carrier protein] reductase I: BW21_1559, BW21_5221.
- Long-chain fatty acid => Long-chain acyl-CoA. ATP + Long-chain fatty acid + CoA <=> AMP + Diphosphate + Long-chain acyl-CoA (R00390, EC 6.2.1.3). Catalysed by long-chain-fatty-acid---CoA ligase: BW21_2247, BW21_2684, BW21_3098, BW21_4478, BW21_637.

[Other genes on the map]
- acpP (BW21_1338): acyl carrier protein [K02078]
- BW21_6000: phosphopantetheine attachment site family protein [K02078]

The pathway described above: Fatty acid biosynthesis - Burkholderia humptydooensis 2002721687
KEGG pathway bul00061
Class: Metabolism > Lipid metabolism

[Modules complete in this genome]
- beta-Oxidation, acyl-CoA synthesis (M00086)
- Fatty acid biosynthesis, initiation (M00082)
- Fatty acid biosynthesis, elongation (M00083)
